One subsystem of Path2Models BMID000000142179, a genome-scale metabolic model of Propionibacterium acidipropionici (strain ATCC 4875 / DSM 20272 / JCM 6432 / NBRC 12425 / NCIMB 8070): 20 reactions and 14 genes.
The model assigns no subsystems; reactions are grouped by the KEGG pathway of their KEGG reaction, so a group may be only a fragment of its pathway. Arrows are two-way because the pipeline did not curate directions.

- H(+) + NADH(2-) + folate <-> dihydrofolate(2-) + NAD(+) in the intracellular. dihydrofolate:NAD+ oxidoreductase (EC 1.5.1.3), encoded by PACID_23820.
- H(+) + NADH(2-) + dihydrofolate(2-) <-> (6S)-5,6,7,8-tetrahydrofolate + NAD(+) in the intracellular. 5,6,7,8-tetrahydrofolate:NAD+ oxidoreductase (EC 1.5.1.3), encoded by PACID_23820.
- 2 H(+) + 2 NADH(2-) + folate <-> (6S)-5,6,7,8-tetrahydrofolate + 2 NAD(+) in the intracellular. 5,6,7,8-tetrahydrofolate:NAD+ oxidoreductase (EC 1.5.1.3), encoded by PACID_23820.
- H(+) + dihydrofolate(2-) + NADPH <-> NADP(+) + (6S)-5,6,7,8-tetrahydrofolate in the intracellular. 5,6,7,8-tetrahydrofolate:NADP+ oxidoreductase (EC 1.5.1.3), encoded by PACID_23820.
- H(+) + NADPH + folate <-> dihydrofolate(2-) + NADP(+) in the intracellular. dihydrofolate:NADP+ oxidoreductase (EC 1.5.1.3), encoded by PACID_23820.
- H(+) + dihydrofolate(2-) + ADP + phosphate <-> ATP + L-glutamate + 7,8-dihydropteroate in the intracellular. 7,8-dihydropteroate:L-glutamate ligase (ADP-forming) (EC 6.3.2.12, 6.3.2.17), encoded by PACID_13240.
- 2-Amino-4-hydroxy-6-hydroxymethyl-7,8-dihydropteridine diphosphate + 4-aminobenzoate <-> diphosphate(3-) + 7,8-dihydropteroate in the intracellular. 2-amino-4-hydroxy-6-hydroxymethyl-7,8-dihydropteridine-diphosphate:4-aminobenzoate 2-amino-4-hydroxydihydropteridine-6-methenyltransferase (EC 2.5.1.15), encoded by PACID_08730 or PACID_28470.
- H2O + 7,8-dihydropteroate <-> 4-aminobenzoate + 2-amino-6-(hydroxymethyl)-7,8-dihydropteridin-4-ol in the intracellular. 2-amino-4-hydroxy-6-hydroxymethyl-7,8-dihydropteridine:4-aminobenzoate 2-amino-4-hydroxydihydropteridine-6-methenyltransferase (EC 2.5.1.15), encoded by PACID_08730 or PACID_28470.
- H(+) + 2-Amino-4-hydroxy-6-hydroxymethyl-7,8-dihydropteridine diphosphate + AMP <-> ATP + 2-amino-6-(hydroxymethyl)-7,8-dihydropteridin-4-ol in the intracellular. ATP:2-amino-4-hydroxy-6-hydroxymethyl-7,8-dihydropteridine 6'-pyrophosphotransferase (EC 2.7.6.3), encoded by PACID_28450.
- 7,8-dihydroneopterin <-> glycolaldehyde + 2-amino-6-(hydroxymethyl)-7,8-dihydropteridin-4-ol in the intracellular. 2-amino-4-hydroxy-6-(D-erythro-1,2,3-trihydroxypropyl)-7,8-dihydropteridine glycolaldehyde-lyase (EC 4.1.2.25), encoded by PACID_28460.
- H(+) + pyruvate + 4-aminobenzoate <-> 4-amino-4-deoxychorismate(1-) in the intracellular. 4-amino-4-deoxychorismate pyruvate-lyase (EC 4.1.3.38), encoded by PACID_03060 or PACID_28710 or PACID_29000 or PACID_32860.
- H2O + GTP <-> diphosphate(3-) + cyclic pyranopterin monophosphate hydrate in the intracellular. GTP 8,9-lyase (cyclic pyranopterin monophosphate-forming) (EC 4.1.99.18), encoded by PACID_02750 or PACID_02790.
- cyclic pyranopterin monophosphate hydrate + 2 a sulfur acceptor <-> Molybdopterin in the intracellular. R09395, encoded by PACID_02770.
- Tetrahydrofolyl-[Glu](n) + ATP + L-glutamate <-> Tetrahydrofolyl-[Glu](n) + ADP + phosphate in the intracellular. Tetrahydrofolyl-[Glu](n):L-glutamate gamma-ligase (ADP-forming) (EC 6.3.2.17), encoded by PACID_13240.
- ATP + (6S)-5,6,7,8-tetrahydrofolate + L-glutamate <-> a tetrahydrofolate-glutamate + ADP + phosphate in the intracellular. Tetrahydrofolate:L-glutamate gamma-ligase (ADP-forming) (EC 6.3.2.17), encoded by PACID_13240.
- 2 H(+) + 2 NADPH + folate <-> 2 NADP(+) + (6S)-5,6,7,8-tetrahydrofolate in the intracellular. 5,6,7,8-tetrahydrofolate:NADP+ oxidoreductase (EC 1.5.1.3), encoded by PACID_23820.
- H(+) + H2O + 7,8-dihydroneopterin 3'-triphosphate(4-) <-> 2,5-Diamino-6-(5'-triphosphoryl-3',4'-trihydroxy-2'-oxopentyl)- amino-4-oxopyrimidine in the intracellular. 2-Amino-4-hydroxy-6-(erythro-1,2,3-trihydroxypropyl) dihydropteridine triphosphate hydrolase (EC 3.5.4.16), encoded by PACID_28480.
- H(+) + triaminopyrimidine triphosphate <-> 2,5-Diamino-6-(5'-triphosphoryl-3',4'-trihydroxy-2'-oxopentyl)- amino-4-oxopyrimidine in the intracellular. 2,5-Diaminopyrimidine nucleoside triphosphate mutase (EC 3.5.4.16), encoded by PACID_28480.
- H(+) + H2O + GTP <-> Formamidopyrimidine nucleoside triphosphate in the intracellular. GTP 8,9-hydrolase (EC 3.5.4.16), encoded by PACID_28480.
- H2O + Formamidopyrimidine nucleoside triphosphate <-> 2 H(+) + formate + triaminopyrimidine triphosphate in the intracellular. formamidopyrimidine nucleoside triphosphate amidohydrolase (EC 3.5.4.16), encoded by PACID_28480.

Genes: PACID_23820, PACID_03060, PACID_28710, PACID_29000, PACID_32860, PACID_13240, PACID_08730, PACID_28470, PACID_28450, PACID_28460, PACID_28480, PACID_02750, PACID_02790, PACID_02770

Subsystem: Folate biosynthesis